One subsystem of Mycobacterium tuberculosis-GEM_v2.0 (guisantagui/thesisRepo), a genome-scale metabolic model of Mycobacterium tuberculosis: 92 reactions and 137 genes (part 2 of 2).

- Acyl carrier protein + Phenol palmitic coenzyme A ⇌ CoA + Phenol palmitic acid ACP in the cytoplasm. PHDCATA, no gene assigned.
- H2O + Phosphatidyl 1D myo inositol → H+ + 1,2-Diacyl-sn-glycerol (dihexadecanoyl, n-C16:0) + 1D-myo-Inositol 1-phosphate in the cytoplasm. PLCD, encoded by Rv1755c.
- 2 H+ + Trehalose + Mycolate (2 cyclopropanated rings) + Methoxy mycolate (2 cyclopropanated rings) → 2 H2O + Trehalose dimycolate (alpha mycolate + methoxymycolate) 1 in the cytoplasm. TDMS1, no gene assigned.
- Trehalose + Trehalose dimycolate (alpha mycolate + methoxymycolate) 1 + Trehalose dimycolate (alpha mycolate + methoxymycolate) 2 → 2 H2O + Tetramycolyl hexaarabinoside (tdm1 + tdm2 +tre) (Mtb) in the cytoplasm. TMHAS1, no gene assigned.
- Trehalose + Trehalose dimycolate (alpha mycolate + methoxymycolate) 1 + Trehalose dimycolate (alpha mycolate + ketomycolate) → 2 H2O + Tetramycolyl hexaarabinoside (tdm1 + tdm3 + tre) (Mtb) in the cytoplasm. TMHAS2, no gene assigned.
- Trehalose + Trehalose dimycolate (alpha mycolate + methoxymycolate) 1 + Trehalose dimycolate (alpha mycolate + methoxymycolate) → 2 H2O + Tetramycolyl hexaarabinoside (tdm1 + tdm4 + tre) (Mtb) in the cytoplasm. TMHAS3, no gene assigned.
- 2 H+ + Trehalose + Mycolate (2 cyclopropanated rings) + Methoxy mycolate (1 cyclopropanated ring) → 2 H2O + Trehalose dimycolate (alpha mycolate + methoxymycolate) 2 in the cytoplasm. TDMS2, no gene assigned.
- Trehalose + Trehalose dimycolate (alpha mycolate + methoxymycolate) 2 + Trehalose dimycolate (alpha mycolate + ketomycolate) → 2 H2O + Tetramycolyl hexaarabinoside (tdm2 + tdm3 + tre) (Mtb) in the cytoplasm. TMHAS4, no gene assigned.
- 2 H+ + Trehalose + Mycolate (2 cyclopropanated rings) + Keto mycolate (1 cyclopropanated rings) → 2 H2O + Trehalose dimycolate (alpha mycolate + ketomycolate) in the cytoplasm. TDMS3, no gene assigned.
- 2 H+ + Trehalose + Mycolate (2 cyclopropanated rings) + Keto mycolate (2 cyclopropanated rings) → 2 H2O + Trehalose dimycolate (alpha mycolate + methoxymycolate) in the cytoplasm. TDMS4, no gene assigned.
- NAD+ + CoA + FAD + Octacosanoyl-CoA → NADH + Acetyl-CoA + FADH2 + Hexsanoyl-CoA in the cytoplasm. FAD_1, encoded by (fadE1 [Rv0131c] or fadE2 [Rv0154c] or Rv0215c or fadE4 [Rv0231] or fadE5 [Rv0244c] or fadE6 [Rv0271c] or fadE7 [Rv0400c] or fadE9 [Rv0752c] or fadE10 [Rv0873] or fadE12 [Rv0972c] or fadE13 [Rv0975c] or mbtN [Rv1346] or fadE15 [Rv1467c] or fadE16 [Rv1679] or fadE18 [Rv1933c] or fadE17 [Rv1934c] or fadE20 [Rv2724c] or fadE21 [Rv2789c] or fadE22 [Rv3061c] or fadE24 [Rv3139] or fadE23 [Rv3140] or fadE25 [Rv3274c] or fadE26 [Rv3504] or fadE27 [Rv3505] or fadE29 [Rv3543c] or fadE28 [Rv3544c] or fadE30 [Rv3560c] or fadE31 [Rv3562] or fadE32 [Rv3563] or fadE33 [Rv3564] or fadE34 [Rv3573c] or fadE36 [Rv3761c] or fadE35 [Rv3797] or fadE8 [Rv0672] or fadE19 [Rv2500c]) and (echA1 [Rv0222] or echA2 [Rv0456c] or echA3 [Rv0632c] or echA4 [Rv0673] or echA5 [Rv0675] or echA7 [Rv0971c] or echA8 [Rv1070c] or echA9 [Rv1071c] or echA11 [Rv1141c] or echA10 [Rv1142c] or echA12 [Rv1472] or echA13 [Rv1935c] or echA14 [Rv2486] or echA15 [Rv2679] or echA16 [Rv2831] or echA17 [Rv3039c] or echA19 [Rv3516] or echA20 [Rv3550] or echA21 [Rv3774] or echA6 [Rv0905] or Rv3374 or echA18 [Rv3373]) and (fadB2 [Rv0468] or fadB3 [Rv1715] or fadB5 [Rv1912c] or fadB4 [Rv3141]) and (fadA2 [Rv0243] or fadA3 [Rv1074c] or fadA5 [Rv3546] or fadA6 [Rv3556c] or fadA4 [Rv1323] or Rv0859).
- NAD+ + CoA + FAD + Hexsanoyl-CoA → NADH + Acetyl-CoA + FADH2 + Tetsanoyl-CoA in the cytoplasm. FAD_2, encoded by (fadE1 [Rv0131c] or fadE2 [Rv0154c] or Rv0215c or fadE4 [Rv0231] or fadE5 [Rv0244c] or fadE6 [Rv0271c] or fadE7 [Rv0400c] or fadE9 [Rv0752c] or fadE10 [Rv0873] or fadE12 [Rv0972c] or fadE13 [Rv0975c] or mbtN [Rv1346] or fadE15 [Rv1467c] or fadE16 [Rv1679] or fadE18 [Rv1933c] or fadE17 [Rv1934c] or fadE20 [Rv2724c] or fadE21 [Rv2789c] or fadE22 [Rv3061c] or fadE24 [Rv3139] or fadE23 [Rv3140] or fadE25 [Rv3274c] or fadE26 [Rv3504] or fadE27 [Rv3505] or fadE29 [Rv3543c] or fadE28 [Rv3544c] or fadE30 [Rv3560c] or fadE31 [Rv3562] or fadE32 [Rv3563] or fadE33 [Rv3564] or fadE34 [Rv3573c] or fadE36 [Rv3761c] or fadE35 [Rv3797] or fadE8 [Rv0672] or fadE19 [Rv2500c]) and (echA1 [Rv0222] or echA2 [Rv0456c] or echA3 [Rv0632c] or echA4 [Rv0673] or echA5 [Rv0675] or echA7 [Rv0971c] or echA8 [Rv1070c] or echA9 [Rv1071c] or echA11 [Rv1141c] or echA10 [Rv1142c] or echA12 [Rv1472] or echA13 [Rv1935c] or echA14 [Rv2486] or echA15 [Rv2679] or echA16 [Rv2831] or echA17 [Rv3039c] or echA19 [Rv3516] or echA20 [Rv3550] or echA21 [Rv3774] or echA6 [Rv0905] or Rv3374 or echA18 [Rv3373]) and (fadB2 [Rv0468] or fadB3 [Rv1715] or fadB5 [Rv1912c] or fadB4 [Rv3141]) and (fadA2 [Rv0243] or fadA3 [Rv1074c] or fadA5 [Rv3546] or fadA6 [Rv3556c] or fadA4 [Rv1323] or Rv0859).
- NAD+ + CoA + FAD + Tetsanoyl-CoA → NADH + Acetyl-CoA + FADH2 + Docosanoyl-CoA in the cytoplasm. FAD_3, encoded by (fadE1 [Rv0131c] or fadE2 [Rv0154c] or Rv0215c or fadE4 [Rv0231] or fadE5 [Rv0244c] or fadE6 [Rv0271c] or fadE7 [Rv0400c] or fadE9 [Rv0752c] or fadE10 [Rv0873] or fadE12 [Rv0972c] or fadE13 [Rv0975c] or mbtN [Rv1346] or fadE15 [Rv1467c] or fadE16 [Rv1679] or fadE18 [Rv1933c] or fadE17 [Rv1934c] or fadE20 [Rv2724c] or fadE21 [Rv2789c] or fadE22 [Rv3061c] or fadE24 [Rv3139] or fadE23 [Rv3140] or fadE25 [Rv3274c] or fadE26 [Rv3504] or fadE27 [Rv3505] or fadE29 [Rv3543c] or fadE28 [Rv3544c] or fadE30 [Rv3560c] or fadE31 [Rv3562] or fadE32 [Rv3563] or fadE33 [Rv3564] or fadE34 [Rv3573c] or fadE36 [Rv3761c] or fadE35 [Rv3797] or fadE8 [Rv0672] or fadE19 [Rv2500c]) and (echA1 [Rv0222] or echA2 [Rv0456c] or echA3 [Rv0632c] or echA4 [Rv0673] or echA5 [Rv0675] or echA7 [Rv0971c] or echA8 [Rv1070c] or echA9 [Rv1071c] or echA11 [Rv1141c] or echA10 [Rv1142c] or echA12 [Rv1472] or echA13 [Rv1935c] or echA14 [Rv2486] or echA15 [Rv2679] or echA16 [Rv2831] or echA17 [Rv3039c] or echA19 [Rv3516] or echA20 [Rv3550] or echA21 [Rv3774] or echA6 [Rv0905] or Rv3374 or echA18 [Rv3373]) and (fadB2 [Rv0468] or fadB3 [Rv1715] or fadB5 [Rv1912c] or fadB4 [Rv3141]) and (fadA2 [Rv0243] or fadA3 [Rv1074c] or fadA5 [Rv3546] or fadA6 [Rv3556c] or fadA4 [Rv1323] or Rv0859).
- NAD+ + CoA + FAD + Docosanoyl-CoA → NADH + Acetyl-CoA + FADH2 + 1-eicosanoyl-CoA in the cytoplasm. FAD_4, encoded by (fadE1 [Rv0131c] or fadE2 [Rv0154c] or Rv0215c or fadE4 [Rv0231] or fadE5 [Rv0244c] or fadE6 [Rv0271c] or fadE7 [Rv0400c] or fadE9 [Rv0752c] or fadE10 [Rv0873] or fadE12 [Rv0972c] or fadE13 [Rv0975c] or mbtN [Rv1346] or fadE15 [Rv1467c] or fadE16 [Rv1679] or fadE18 [Rv1933c] or fadE17 [Rv1934c] or fadE20 [Rv2724c] or fadE21 [Rv2789c] or fadE22 [Rv3061c] or fadE24 [Rv3139] or fadE23 [Rv3140] or fadE25 [Rv3274c] or fadE26 [Rv3504] or fadE27 [Rv3505] or fadE29 [Rv3543c] or fadE28 [Rv3544c] or fadE30 [Rv3560c] or fadE31 [Rv3562] or fadE32 [Rv3563] or fadE33 [Rv3564] or fadE34 [Rv3573c] or fadE36 [Rv3761c] or fadE35 [Rv3797] or fadE8 [Rv0672] or fadE19 [Rv2500c]) and (echA1 [Rv0222] or echA2 [Rv0456c] or echA3 [Rv0632c] or echA4 [Rv0673] or echA5 [Rv0675] or echA7 [Rv0971c] or echA8 [Rv1070c] or echA9 [Rv1071c] or echA11 [Rv1141c] or echA10 [Rv1142c] or echA12 [Rv1472] or echA13 [Rv1935c] or echA14 [Rv2486] or echA15 [Rv2679] or echA16 [Rv2831] or echA17 [Rv3039c] or echA19 [Rv3516] or echA20 [Rv3550] or echA21 [Rv3774] or echA6 [Rv0905] or Rv3374 or echA18 [Rv3373]) and (fadB2 [Rv0468] or fadB3 [Rv1715] or fadB5 [Rv1912c] or fadB4 [Rv3141]) and (fadA2 [Rv0243] or fadA3 [Rv1074c] or fadA5 [Rv3546] or fadA6 [Rv3556c] or fadA4 [Rv1323] or Rv0859).
- NAD+ + CoA + FAD + 1-eicosanoyl-CoA → NADH + Acetyl-CoA + FADH2 + Octadecanoyl-CoA in the cytoplasm. FAD_5, encoded by (fadE1 [Rv0131c] or fadE2 [Rv0154c] or Rv0215c or fadE4 [Rv0231] or fadE5 [Rv0244c] or fadE6 [Rv0271c] or fadE7 [Rv0400c] or fadE9 [Rv0752c] or fadE10 [Rv0873] or fadE12 [Rv0972c] or fadE13 [Rv0975c] or mbtN [Rv1346] or fadE15 [Rv1467c] or fadE16 [Rv1679] or fadE18 [Rv1933c] or fadE17 [Rv1934c] or fadE20 [Rv2724c] or fadE21 [Rv2789c] or fadE22 [Rv3061c] or fadE24 [Rv3139] or fadE23 [Rv3140] or fadE25 [Rv3274c] or fadE26 [Rv3504] or fadE27 [Rv3505] or fadE29 [Rv3543c] or fadE28 [Rv3544c] or fadE30 [Rv3560c] or fadE31 [Rv3562] or fadE32 [Rv3563] or fadE33 [Rv3564] or fadE34 [Rv3573c] or fadE36 [Rv3761c] or fadE35 [Rv3797] or fadE8 [Rv0672] or fadE19 [Rv2500c]) and (echA1 [Rv0222] or echA2 [Rv0456c] or echA3 [Rv0632c] or echA4 [Rv0673] or echA5 [Rv0675] or echA7 [Rv0971c] or echA8 [Rv1070c] or echA9 [Rv1071c] or echA11 [Rv1141c] or echA10 [Rv1142c] or echA12 [Rv1472] or echA13 [Rv1935c] or echA14 [Rv2486] or echA15 [Rv2679] or echA16 [Rv2831] or echA17 [Rv3039c] or echA19 [Rv3516] or echA20 [Rv3550] or echA21 [Rv3774] or echA6 [Rv0905] or Rv3374 or echA18 [Rv3373]) and (fadB2 [Rv0468] or fadB3 [Rv1715] or fadB5 [Rv1912c] or fadB4 [Rv3141]) and (fadA2 [Rv0243] or fadA3 [Rv1074c] or fadA5 [Rv3546] or fadA6 [Rv3556c] or fadA4 [Rv1323] or Rv0859).
- NAD+ + CoA + FAD + Octadecanoyl-CoA → NADH + Acetyl-CoA + FADH2 + Hexadecanoyl-CoA in the cytoplasm. FAD_6, encoded by (fadE1 [Rv0131c] or fadE2 [Rv0154c] or Rv0215c or fadE4 [Rv0231] or fadE5 [Rv0244c] or fadE6 [Rv0271c] or fadE7 [Rv0400c] or fadE9 [Rv0752c] or fadE10 [Rv0873] or fadE12 [Rv0972c] or fadE13 [Rv0975c] or mbtN [Rv1346] or fadE15 [Rv1467c] or fadE16 [Rv1679] or fadE18 [Rv1933c] or fadE17 [Rv1934c] or fadE20 [Rv2724c] or fadE21 [Rv2789c] or fadE22 [Rv3061c] or fadE24 [Rv3139] or fadE23 [Rv3140] or fadE25 [Rv3274c] or fadE26 [Rv3504] or fadE27 [Rv3505] or fadE29 [Rv3543c] or fadE28 [Rv3544c] or fadE30 [Rv3560c] or fadE31 [Rv3562] or fadE32 [Rv3563] or fadE33 [Rv3564] or fadE34 [Rv3573c] or fadE36 [Rv3761c] or fadE35 [Rv3797] or fadE8 [Rv0672] or fadE19 [Rv2500c]) and (echA1 [Rv0222] or echA2 [Rv0456c] or echA3 [Rv0632c] or echA4 [Rv0673] or echA5 [Rv0675] or echA7 [Rv0971c] or echA8 [Rv1070c] or echA9 [Rv1071c] or echA11 [Rv1141c] or echA10 [Rv1142c] or echA12 [Rv1472] or echA13 [Rv1935c] or echA14 [Rv2486] or echA15 [Rv2679] or echA16 [Rv2831] or echA17 [Rv3039c] or echA19 [Rv3516] or echA20 [Rv3550] or echA21 [Rv3774] or echA6 [Rv0905] or Rv3374 or echA18 [Rv3373]) and (fadB2 [Rv0468] or fadB3 [Rv1715] or fadB5 [Rv1912c] or fadB4 [Rv3141]) and (fadA2 [Rv0243] or fadA3 [Rv1074c] or fadA5 [Rv3546] or fadA6 [Rv3556c] or fadA4 [Rv1323] or Rv0859).
- NAD+ + CoA + FAD + Hexadecanoyl-CoA → NADH + Acetyl-CoA + FADH2 + Tetradecanoyl-CoA (n-C14:0CoA) in the cytoplasm. FAD_7, encoded by (fadE1 [Rv0131c] or fadE2 [Rv0154c] or Rv0215c or fadE4 [Rv0231] or fadE5 [Rv0244c] or fadE6 [Rv0271c] or fadE7 [Rv0400c] or fadE9 [Rv0752c] or fadE10 [Rv0873] or fadE12 [Rv0972c] or fadE13 [Rv0975c] or mbtN [Rv1346] or fadE15 [Rv1467c] or fadE16 [Rv1679] or fadE18 [Rv1933c] or fadE17 [Rv1934c] or fadE20 [Rv2724c] or fadE21 [Rv2789c] or fadE22 [Rv3061c] or fadE24 [Rv3139] or fadE23 [Rv3140] or fadE25 [Rv3274c] or fadE26 [Rv3504] or fadE27 [Rv3505] or fadE29 [Rv3543c] or fadE28 [Rv3544c] or fadE30 [Rv3560c] or fadE31 [Rv3562] or fadE32 [Rv3563] or fadE33 [Rv3564] or fadE34 [Rv3573c] or fadE36 [Rv3761c] or fadE35 [Rv3797] or fadE8 [Rv0672] or fadE19 [Rv2500c]) and (echA1 [Rv0222] or echA2 [Rv0456c] or echA3 [Rv0632c] or echA4 [Rv0673] or echA5 [Rv0675] or echA7 [Rv0971c] or echA8 [Rv1070c] or echA9 [Rv1071c] or echA11 [Rv1141c] or echA10 [Rv1142c] or echA12 [Rv1472] or echA13 [Rv1935c] or echA14 [Rv2486] or echA15 [Rv2679] or echA16 [Rv2831] or echA17 [Rv3039c] or echA19 [Rv3516] or echA20 [Rv3550] or echA21 [Rv3774] or echA6 [Rv0905] or Rv3374 or echA18 [Rv3373]) and (fadB2 [Rv0468] or fadB3 [Rv1715] or fadB5 [Rv1912c] or fadB4 [Rv3141]) and (fadA2 [Rv0243] or fadA3 [Rv1074c] or fadA5 [Rv3546] or fadA6 [Rv3556c] or fadA4 [Rv1323] or Rv0859).
- NAD+ + CoA + FAD + Nonadecan-1-ol-CoA → NADH + Acetyl-CoA + FADH2 + Heptadecanoyl-CoA in the cytoplasm. FAD_20, encoded by (fadE1 [Rv0131c] or fadE2 [Rv0154c] or Rv0215c or fadE4 [Rv0231] or fadE5 [Rv0244c] or fadE6 [Rv0271c] or fadE7 [Rv0400c] or fadE9 [Rv0752c] or fadE10 [Rv0873] or fadE12 [Rv0972c] or fadE13 [Rv0975c] or mbtN [Rv1346] or fadE15 [Rv1467c] or fadE16 [Rv1679] or fadE18 [Rv1933c] or fadE17 [Rv1934c] or fadE20 [Rv2724c] or fadE21 [Rv2789c] or fadE22 [Rv3061c] or fadE24 [Rv3139] or fadE23 [Rv3140] or fadE25 [Rv3274c] or fadE26 [Rv3504] or fadE27 [Rv3505] or fadE29 [Rv3543c] or fadE28 [Rv3544c] or fadE30 [Rv3560c] or fadE31 [Rv3562] or fadE32 [Rv3563] or fadE33 [Rv3564] or fadE34 [Rv3573c] or fadE36 [Rv3761c] or fadE35 [Rv3797] or fadE8 [Rv0672] or fadE19 [Rv2500c]) and (echA1 [Rv0222] or echA2 [Rv0456c] or echA3 [Rv0632c] or echA4 [Rv0673] or echA5 [Rv0675] or echA7 [Rv0971c] or echA8 [Rv1070c] or echA9 [Rv1071c] or echA11 [Rv1141c] or echA10 [Rv1142c] or echA12 [Rv1472] or echA13 [Rv1935c] or echA14 [Rv2486] or echA15 [Rv2679] or echA16 [Rv2831] or echA17 [Rv3039c] or echA19 [Rv3516] or echA20 [Rv3550] or echA21 [Rv3774] or echA6 [Rv0905] or Rv3374 or echA18 [Rv3373]) and (fadB2 [Rv0468] or fadB3 [Rv1715] or fadB5 [Rv1912c] or fadB4 [Rv3141]) and (fadA2 [Rv0243] or fadA3 [Rv1074c] or fadA5 [Rv3546] or fadA6 [Rv3556c] or fadA4 [Rv1323] or Rv0859).
- NAD+ + CoA + FAD + Heptadecanoyl-CoA → NADH + Acetyl-CoA + FADH2 + Pentadecanoyl-CoA in the cytoplasm. FAD_21, encoded by (fadE1 [Rv0131c] or fadE2 [Rv0154c] or Rv0215c or fadE4 [Rv0231] or fadE5 [Rv0244c] or fadE6 [Rv0271c] or fadE7 [Rv0400c] or fadE9 [Rv0752c] or fadE10 [Rv0873] or fadE12 [Rv0972c] or fadE13 [Rv0975c] or mbtN [Rv1346] or fadE15 [Rv1467c] or fadE16 [Rv1679] or fadE18 [Rv1933c] or fadE17 [Rv1934c] or fadE20 [Rv2724c] or fadE21 [Rv2789c] or fadE22 [Rv3061c] or fadE24 [Rv3139] or fadE23 [Rv3140] or fadE25 [Rv3274c] or fadE26 [Rv3504] or fadE27 [Rv3505] or fadE29 [Rv3543c] or fadE28 [Rv3544c] or fadE30 [Rv3560c] or fadE31 [Rv3562] or fadE32 [Rv3563] or fadE33 [Rv3564] or fadE34 [Rv3573c] or fadE36 [Rv3761c] or fadE35 [Rv3797] or fadE8 [Rv0672] or fadE19 [Rv2500c]) and (echA1 [Rv0222] or echA2 [Rv0456c] or echA3 [Rv0632c] or echA4 [Rv0673] or echA5 [Rv0675] or echA7 [Rv0971c] or echA8 [Rv1070c] or echA9 [Rv1071c] or echA11 [Rv1141c] or echA10 [Rv1142c] or echA12 [Rv1472] or echA13 [Rv1935c] or echA14 [Rv2486] or echA15 [Rv2679] or echA16 [Rv2831] or echA17 [Rv3039c] or echA19 [Rv3516] or echA20 [Rv3550] or echA21 [Rv3774] or echA6 [Rv0905] or Rv3374 or echA18 [Rv3373]) and (fadB2 [Rv0468] or fadB3 [Rv1715] or fadB5 [Rv1912c] or fadB4 [Rv3141]) and (fadA2 [Rv0243] or fadA3 [Rv1074c] or fadA5 [Rv3546] or fadA6 [Rv3556c] or fadA4 [Rv1323] or Rv0859).
- NAD+ + CoA + FAD + Pentadecanoyl-CoA → NADH + Acetyl-CoA + FADH2 + Tridecanoyl-CoA in the cytoplasm. FAD_22, encoded by (fadE1 [Rv0131c] or fadE2 [Rv0154c] or Rv0215c or fadE4 [Rv0231] or fadE5 [Rv0244c] or fadE6 [Rv0271c] or fadE7 [Rv0400c] or fadE9 [Rv0752c] or fadE10 [Rv0873] or fadE12 [Rv0972c] or fadE13 [Rv0975c] or mbtN [Rv1346] or fadE15 [Rv1467c] or fadE16 [Rv1679] or fadE18 [Rv1933c] or fadE17 [Rv1934c] or fadE20 [Rv2724c] or fadE21 [Rv2789c] or fadE22 [Rv3061c] or fadE24 [Rv3139] or fadE23 [Rv3140] or fadE25 [Rv3274c] or fadE26 [Rv3504] or fadE27 [Rv3505] or fadE29 [Rv3543c] or fadE28 [Rv3544c] or fadE30 [Rv3560c] or fadE31 [Rv3562] or fadE32 [Rv3563] or fadE33 [Rv3564] or fadE34 [Rv3573c] or fadE36 [Rv3761c] or fadE35 [Rv3797] or fadE8 [Rv0672] or fadE19 [Rv2500c]) and (echA1 [Rv0222] or echA2 [Rv0456c] or echA3 [Rv0632c] or echA4 [Rv0673] or echA5 [Rv0675] or echA7 [Rv0971c] or echA8 [Rv1070c] or echA9 [Rv1071c] or echA11 [Rv1141c] or echA10 [Rv1142c] or echA12 [Rv1472] or echA13 [Rv1935c] or echA14 [Rv2486] or echA15 [Rv2679] or echA16 [Rv2831] or echA17 [Rv3039c] or echA19 [Rv3516] or echA20 [Rv3550] or echA21 [Rv3774] or echA6 [Rv0905] or Rv3374 or echA18 [Rv3373]) and (fadB2 [Rv0468] or fadB3 [Rv1715] or fadB5 [Rv1912c] or fadB4 [Rv3141]) and (fadA2 [Rv0243] or fadA3 [Rv1074c] or fadA5 [Rv3546] or fadA6 [Rv3556c] or fadA4 [Rv1323] or Rv0859).
- NAD+ + CoA + FAD + Tridecanoyl-CoA → NADH + Acetyl-CoA + FADH2 + Undecanoyl Coenzyme A in the cytoplasm. FAD_23, encoded by (fadE1 [Rv0131c] or fadE2 [Rv0154c] or Rv0215c or fadE4 [Rv0231] or fadE5 [Rv0244c] or fadE6 [Rv0271c] or fadE7 [Rv0400c] or fadE9 [Rv0752c] or fadE10 [Rv0873] or fadE12 [Rv0972c] or fadE13 [Rv0975c] or mbtN [Rv1346] or fadE15 [Rv1467c] or fadE16 [Rv1679] or fadE18 [Rv1933c] or fadE17 [Rv1934c] or fadE20 [Rv2724c] or fadE21 [Rv2789c] or fadE22 [Rv3061c] or fadE24 [Rv3139] or fadE23 [Rv3140] or fadE25 [Rv3274c] or fadE26 [Rv3504] or fadE27 [Rv3505] or fadE29 [Rv3543c] or fadE28 [Rv3544c] or fadE30 [Rv3560c] or fadE31 [Rv3562] or fadE32 [Rv3563] or fadE33 [Rv3564] or fadE34 [Rv3573c] or fadE36 [Rv3761c] or fadE35 [Rv3797] or fadE8 [Rv0672] or fadE19 [Rv2500c]) and (echA1 [Rv0222] or echA2 [Rv0456c] or echA3 [Rv0632c] or echA4 [Rv0673] or echA5 [Rv0675] or echA7 [Rv0971c] or echA8 [Rv1070c] or echA9 [Rv1071c] or echA11 [Rv1141c] or echA10 [Rv1142c] or echA12 [Rv1472] or echA13 [Rv1935c] or echA14 [Rv2486] or echA15 [Rv2679] or echA16 [Rv2831] or echA17 [Rv3039c] or echA19 [Rv3516] or echA20 [Rv3550] or echA21 [Rv3774] or echA6 [Rv0905] or Rv3374 or echA18 [Rv3373]) and (fadB2 [Rv0468] or fadB3 [Rv1715] or fadB5 [Rv1912c] or fadB4 [Rv3141]) and (fadA2 [Rv0243] or fadA3 [Rv1074c] or fadA5 [Rv3546] or fadA6 [Rv3556c] or fadA4 [Rv1323] or Rv0859).
- NAD+ + CoA + FAD + Undecanoyl Coenzyme A → NADH + Acetyl-CoA + FADH2 + Nonanoyl-CoA in the cytoplasm. FAD_24, encoded by (fadE1 [Rv0131c] or fadE2 [Rv0154c] or Rv0215c or fadE4 [Rv0231] or fadE5 [Rv0244c] or fadE6 [Rv0271c] or fadE7 [Rv0400c] or fadE9 [Rv0752c] or fadE10 [Rv0873] or fadE12 [Rv0972c] or fadE13 [Rv0975c] or mbtN [Rv1346] or fadE15 [Rv1467c] or fadE16 [Rv1679] or fadE18 [Rv1933c] or fadE17 [Rv1934c] or fadE20 [Rv2724c] or fadE21 [Rv2789c] or fadE22 [Rv3061c] or fadE24 [Rv3139] or fadE23 [Rv3140] or fadE25 [Rv3274c] or fadE26 [Rv3504] or fadE27 [Rv3505] or fadE29 [Rv3543c] or fadE28 [Rv3544c] or fadE30 [Rv3560c] or fadE31 [Rv3562] or fadE32 [Rv3563] or fadE33 [Rv3564] or fadE34 [Rv3573c] or fadE36 [Rv3761c] or fadE35 [Rv3797] or fadE8 [Rv0672] or fadE19 [Rv2500c]) and (echA1 [Rv0222] or echA2 [Rv0456c] or echA3 [Rv0632c] or echA4 [Rv0673] or echA5 [Rv0675] or echA7 [Rv0971c] or echA8 [Rv1070c] or echA9 [Rv1071c] or echA11 [Rv1141c] or echA10 [Rv1142c] or echA12 [Rv1472] or echA13 [Rv1935c] or echA14 [Rv2486] or echA15 [Rv2679] or echA16 [Rv2831] or echA17 [Rv3039c] or echA19 [Rv3516] or echA20 [Rv3550] or echA21 [Rv3774] or echA6 [Rv0905] or Rv3374 or echA18 [Rv3373]) and (fadB2 [Rv0468] or fadB3 [Rv1715] or fadB5 [Rv1912c] or fadB4 [Rv3141]) and (fadA2 [Rv0243] or fadA3 [Rv1074c] or fadA5 [Rv3546] or fadA6 [Rv3556c] or fadA4 [Rv1323] or Rv0859).
- NAD+ + CoA + FAD + Nonanoyl-CoA → NADH + Acetyl-CoA + FADH2 + Heptanoyl Coenzyme A in the cytoplasm. FAD_25, encoded by (fadE1 [Rv0131c] or fadE2 [Rv0154c] or Rv0215c or fadE4 [Rv0231] or fadE5 [Rv0244c] or fadE6 [Rv0271c] or fadE7 [Rv0400c] or fadE9 [Rv0752c] or fadE10 [Rv0873] or fadE12 [Rv0972c] or fadE13 [Rv0975c] or mbtN [Rv1346] or fadE15 [Rv1467c] or fadE16 [Rv1679] or fadE18 [Rv1933c] or fadE17 [Rv1934c] or fadE20 [Rv2724c] or fadE21 [Rv2789c] or fadE22 [Rv3061c] or fadE24 [Rv3139] or fadE23 [Rv3140] or fadE25 [Rv3274c] or fadE26 [Rv3504] or fadE27 [Rv3505] or fadE29 [Rv3543c] or fadE28 [Rv3544c] or fadE30 [Rv3560c] or fadE31 [Rv3562] or fadE32 [Rv3563] or fadE33 [Rv3564] or fadE34 [Rv3573c] or fadE36 [Rv3761c] or fadE35 [Rv3797] or fadE8 [Rv0672] or fadE19 [Rv2500c]) and (echA1 [Rv0222] or echA2 [Rv0456c] or echA3 [Rv0632c] or echA4 [Rv0673] or echA5 [Rv0675] or echA7 [Rv0971c] or echA8 [Rv1070c] or echA9 [Rv1071c] or echA11 [Rv1141c] or echA10 [Rv1142c] or echA12 [Rv1472] or echA13 [Rv1935c] or echA14 [Rv2486] or echA15 [Rv2679] or echA16 [Rv2831] or echA17 [Rv3039c] or echA19 [Rv3516] or echA20 [Rv3550] or echA21 [Rv3774] or echA6 [Rv0905] or Rv3374 or echA18 [Rv3373]) and (fadB2 [Rv0468] or fadB3 [Rv1715] or fadB5 [Rv1912c] or fadB4 [Rv3141]) and (fadA2 [Rv0243] or fadA3 [Rv1074c] or fadA5 [Rv3546] or fadA6 [Rv3556c] or fadA4 [Rv1323] or Rv0859).
- NAD+ + CoA + FAD + Heptanoyl Coenzyme A → NADH + Acetyl-CoA + FADH2 + Pentanoyl-CoA in the cytoplasm. FAD_26, encoded by (fadE1 [Rv0131c] or fadE2 [Rv0154c] or Rv0215c or fadE4 [Rv0231] or fadE5 [Rv0244c] or fadE6 [Rv0271c] or fadE7 [Rv0400c] or fadE9 [Rv0752c] or fadE10 [Rv0873] or fadE12 [Rv0972c] or fadE13 [Rv0975c] or mbtN [Rv1346] or fadE15 [Rv1467c] or fadE16 [Rv1679] or fadE18 [Rv1933c] or fadE17 [Rv1934c] or fadE20 [Rv2724c] or fadE21 [Rv2789c] or fadE22 [Rv3061c] or fadE24 [Rv3139] or fadE23 [Rv3140] or fadE25 [Rv3274c] or fadE26 [Rv3504] or fadE27 [Rv3505] or fadE29 [Rv3543c] or fadE28 [Rv3544c] or fadE30 [Rv3560c] or fadE31 [Rv3562] or fadE32 [Rv3563] or fadE33 [Rv3564] or fadE34 [Rv3573c] or fadE36 [Rv3761c] or fadE35 [Rv3797] or fadE8 [Rv0672] or fadE19 [Rv2500c]) and (echA1 [Rv0222] or echA2 [Rv0456c] or echA3 [Rv0632c] or echA4 [Rv0673] or echA5 [Rv0675] or echA7 [Rv0971c] or echA8 [Rv1070c] or echA9 [Rv1071c] or echA11 [Rv1141c] or echA10 [Rv1142c] or echA12 [Rv1472] or echA13 [Rv1935c] or echA14 [Rv2486] or echA15 [Rv2679] or echA16 [Rv2831] or echA17 [Rv3039c] or echA19 [Rv3516] or echA20 [Rv3550] or echA21 [Rv3774] or echA6 [Rv0905] or Rv3374 or echA18 [Rv3373]) and (fadB2 [Rv0468] or fadB3 [Rv1715] or fadB5 [Rv1912c] or fadB4 [Rv3141]) and (fadA2 [Rv0243] or fadA3 [Rv1074c] or fadA5 [Rv3546] or fadA6 [Rv3556c] or fadA4 [Rv1323] or Rv0859).
- NAD+ + CoA + FAD + Pentanoyl-CoA → NADH + Propanoyl-CoA + Acetyl-CoA + FADH2 in the cytoplasm. FAD_27, encoded by (fadE1 [Rv0131c] or fadE2 [Rv0154c] or Rv0215c or fadE4 [Rv0231] or fadE5 [Rv0244c] or fadE6 [Rv0271c] or fadE7 [Rv0400c] or fadE9 [Rv0752c] or fadE10 [Rv0873] or fadE12 [Rv0972c] or fadE13 [Rv0975c] or mbtN [Rv1346] or fadE15 [Rv1467c] or fadE16 [Rv1679] or fadE18 [Rv1933c] or fadE17 [Rv1934c] or fadE20 [Rv2724c] or fadE21 [Rv2789c] or fadE22 [Rv3061c] or fadE24 [Rv3139] or fadE23 [Rv3140] or fadE25 [Rv3274c] or fadE26 [Rv3504] or fadE27 [Rv3505] or fadE29 [Rv3543c] or fadE28 [Rv3544c] or fadE30 [Rv3560c] or fadE31 [Rv3562] or fadE32 [Rv3563] or fadE33 [Rv3564] or fadE34 [Rv3573c] or fadE36 [Rv3761c] or fadE35 [Rv3797] or fadE8 [Rv0672] or fadE19 [Rv2500c]) and (echA1 [Rv0222] or echA2 [Rv0456c] or echA3 [Rv0632c] or echA4 [Rv0673] or echA5 [Rv0675] or echA7 [Rv0971c] or echA8 [Rv1070c] or echA9 [Rv1071c] or echA11 [Rv1141c] or echA10 [Rv1142c] or echA12 [Rv1472] or echA13 [Rv1935c] or echA14 [Rv2486] or echA15 [Rv2679] or echA16 [Rv2831] or echA17 [Rv3039c] or echA19 [Rv3516] or echA20 [Rv3550] or echA21 [Rv3774] or echA6 [Rv0905] or Rv3374 or echA18 [Rv3373]) and (fadB2 [Rv0468] or fadB3 [Rv1715] or fadB5 [Rv1912c] or fadB4 [Rv3141]) and (fadA2 [Rv0243] or fadA3 [Rv1074c] or fadA5 [Rv3546] or fadA6 [Rv3556c] or fadA4 [Rv1323] or Rv0859).
- 0.001 Aquacob(III)alamin + (S)-Methylmalonyl-CoA → (R)-Methylmalonyl-CoA in the cytoplasm. Methylmalonyl-CoA epimerase (EC 5.1.99.1), encoded by Rv1322A or far [Rv0855] or mcr [Rv1143].
- (R)-Methylmalonyl-CoA → Succinyl-CoA + 0.001 Aquacob(III)alamin in the cytoplasm. MMM2r (EC 5.4.99.2), encoded by mutA [Rv1492] and mutB [Rv1493].
- Succinyl-CoA + Acetoacetate ⇌ Succinate + Acetoacetyl-CoA in the cytoplasm. 3-oxoacid CoA-transferase (Succinyl-CoA: acetoacetate) (EC 2.8.3.5), encoded by scoB [Rv2503c] and scoA [Rv2504c].

Subsystem: Fatty Acid Metabolism